Propanoate metabolism in Capnocytophaga canimorsus
Subsystem of 28188.26 (emmamglass/Bacterial_Pathogens_GENRE_Database), a genome-scale metabolic model of Capnocytophaga canimorsus. It holds 6 reactions and 6 genes.
The model file names no subsystems; reactions are grouped by the subsystem or pathway that their identifiers have in BiGG, VMH, KEGG or MetaCyc, so a group may be only a fragment of its pathway.
Gene identifiers with a prefix, such as achr:C2U31_11105, appear to be sequence matches in KEGG and can belong to other species.

reaction | equation | compartment | EC | gene rule | PMID
ATP:propanoate phosphotransferase | Propionate + ATP <=> Propionyl phosphate + ADP | cytosol | 2.7.2.1, 2.7.2.15 | achr:C2U31_11105 or ccm:Ccan_14560 | -
PTAALT-RXN | Phosphate + Propionyl-CoA <=> CoA + Propionyl phosphate | cytosol | 2.3.1.-, 2.3.1.222, 2.3.1.8 | ccm:Ccan_14600 | -
ATP:propanoate adenyltransferase | ATP + Propionate => Propionyladenylate + PPi | cytosol | 6.2.1.1, 6.2.1.17 | ccm:Ccan_09210 | -
Propionyladenylate:Coa Propionyltransferase | CoA + Propionyladenylate <=> AMP + H+ + Propionyl-CoA | cytosol | 6.2.1.1, 6.2.1.17 | ccm:Ccan_09210 | -
1-Aminocyclopropane-1-Carboxylate Deaminase | 1-Aminocyclopropane-1-carboxylate + H2O <=> NH3 + 2-Oxobutyrate | cytosol | 3.5.99.7, 4.1.99.4- | ccm:Ccan_13190 | -
Glycerone-Phosphate Phosphate-Lyase (Methylglyoxal-Forming) | Glycerone-phosphate => Phosphate + 2-Oxopropanal | cytosol | 4.2.3.3 | ccm:Ccan_06980 | -

Genes: achr:C2U31_11105, ccm:Ccan_14560, ccm:Ccan_09210, ccm:Ccan_13190, ccm:Ccan_14600, ccm:Ccan_06980